Monoterpenoid biosynthesis in Segatella oris
Subsystem of 28135.5 (emmamglass/ProbioticsAndWomensHealth), a genome-scale metabolic model of Segatella oris. It holds 3 reactions and 1 gene.
The model file names no subsystems; reactions are grouped by the subsystem or pathway that their identifiers have in BiGG, VMH, KEGG or MetaCyc, so a group may be only a fragment of its pathway.

- Limonene + NADPH + O2 + H+ → (-)-trans-Carveol + H2O + NADP in the cytosol. (-)-Limonene,NADPH:oxygen oxidoreductase (6-hydroxylating) (EC 1.14.13.48), encoded by ag:AAC25032.
- NADP + (-)-trans-Carveol ⇌ Carvol + NADPH + H+ in the cytosol. Carveol Dehydrogenase (EC 1.1.1.243), encoded by ag:AAC25032.
- NADPH + O2 + H+ + Limonene → Perillyl alcohol + H2O + NADP in the cytosol. (-)-Limonene,NADPH:oxygen oxidoreductase (7-hydroxylating) (EC 1.14.13.49), encoded by ag:AAC25032.